De Novo Triacylglycerol Biosynthesis TG(20:5(5Z,8Z,11Z,14Z,17Z)/20:0/22:5(7Z,10Z,13Z,16Z,19Z)) (SMP0026024, PW026899)

Organism: Homo sapiens
Category: Metabolite Pathway / Metabolic

Steps:
1. NADH + Dihydroxyacetone phosphate + Hydrogen Ion => NAD + Glycerol 3-phosphate; enzyme: Glycerol-3-phosphate dehydrogenase [NAD(+)], cytoplasmic (GPD1)
2. Eicosapentaenoyl-CoA + Glycerol 3-phosphate => Coenzyme A + LPA(20:5(5Z,8Z,11Z,14Z,17Z)/0:0); enzyme: Glycerol-3-phosphate acyltransferase 1, mitochondrial (GPAM)
3. Eicosanoyl-CoA + LPA(20:5(5Z,8Z,11Z,14Z,17Z)/0:0) => Coenzyme A + PA(20:5(5Z,8Z,11Z,14Z,17Z)/20:0); enzyme: 1-acyl-sn-glycerol-3-phosphate acyltransferase alpha (AGPAT1)
4. Water + PA(20:5(5Z,8Z,11Z,14Z,17Z)/20:0) => DG(20:5(5Z,8Z,11Z,14Z,17Z)/20:0/0:0) + Phosphate; enzyme: Phosphatidate phosphatase LPIN1 (LPIN1)
5. Clupanodonoyl-CoA + DG(20:5(5Z,8Z,11Z,14Z,17Z)/20:0/0:0) => Coenzyme A + TG(20:5(5Z,8Z,11Z,14Z,17Z)/20:0/22:5(7Z,10Z,13Z,16Z,19Z)); enzyme: Diacylglycerol O-acyltransferase 1 (DGAT1)

Linked pathways:
Glycolysis via Dihydroxyacetone phosphate

Proteins:
Glycerol-3-phosphate acyltransferase 1, mitochondrial (GPAM, Q9HCL2); Glycerol-3-phosphate dehydrogenase [NAD(+)], cytoplasmic (GPD1, P21695); 1-acyl-sn-glycerol-3-phosphate acyltransferase alpha (AGPAT1, Q99943); Diacylglycerol O-acyltransferase 1 (DGAT1, O75907); Phosphatidate phosphatase LPIN1 (LPIN1, Q14693)

Metabolites:
Clupanodonoyl-CoA; Coenzyme A; DG(20:5(5Z,8Z,11Z,14Z,17Z)/20:0/0:0); Dihydroxyacetone phosphate; Eicosanoyl-CoA; Eicosapentaenoyl-CoA; Glycerol 3-phosphate; Hydrogen Ion; LPA(20:5(5Z,8Z,11Z,14Z,17Z)/0:0); NAD; NADH; PA(20:5(5Z,8Z,11Z,14Z,17Z)/20:0); Phosphate; TG(20:5(5Z,8Z,11Z,14Z,17Z)/20:0/22:5(7Z,10Z,13Z,16Z,19Z)); Water

Summary:
A triglyceride (TG, triacylglycerol, TAG, or triacylglyceride) is an ester derived from glycerol and three fatty acids. Triglycerides are the main constituents of body fat in humans and other animals, as well as vegetable fat. They are also present in the blood to enable the bidirectional transference of adipose fat and blood glucose from the liver, and are a major component of human skin oils. (Wikipedia) De novo biosynthesis of triglycerides is also known as the phosphatidic acid pathway, and it is mainly associated with the liver and adipose tissue. All membrane-localized enzymes are coloured dark green in the image. First, dihydroxyacetone phosphate (or glycerone phosphate) from glycolysis is used by the cytosolic enzyme glycerol-3-phosphate dehydrogenase [NAD(+)] to synthesize sn-glycerol 3-phosphate. Second, the mitochondrial outer membrane enzyme glycerol-3-phosphate acyltransferase esterifies an acyl-group to the sn-1 position of sn-glycerol 3-phosphate to form 1-acyl-sn-glycerol 3-phosphate (lysophosphatidic acid or LPA). The next three steps are localized to the endoplasmic reticulum membrane. The enzyme 1-acyl-sn-glycerol-3-phosphate acyltransferase converts LPA into phosphatidic acid (1,2-diacyl-sn-glycerol 3-phosphate) by esterifying an acyl-group to the sn-2 position of the glycerol backbone. Next, magnesium-dependent phosphatidate phosphatase catalyzes the conversion of phosphatidic acid into diacylglycerol. Last, the enzyme diacylglycerol O-acyltransferase synthesizes triacylglycerol from diacylglycerol and a fatty acyl-CoA.

References:
PMID 18238778, PMID 21873652, PMID 16214399, PMID 8944226, PMID 24549054, PMID 7772607, PMID 14702039, PMID 17974005